Bacterial invasion of epithelial cells - Listeria monocytogenes ATCC 19117 (serotype 4d)
KEGG pathway lmoa05100
Organism: Listeria monocytogenes ATCC 19117 (serotype 4d) (Prokaryotes > Bacteria > Bacilli > Listeria)
Derived from the reference map by orthology, which does not show that the pathway is active here.
Class: Human Diseases > Infectious disease: bacterial

Many pathogenic bacteria can invade phagocytic and non-phagocytic cells and colonize them intracellularly, then become disseminated to other cells. Invasive bacteria induce their own uptake by non-phagocytic host cells (e.g. epithelial cells) using two mechanisms referred to as zipper model and trigger model. Listeria, Staphylococcus, Streptococcus, and Yersinia are examples of bacteria that enter using the zipper model. These bacteria express proteins on their surfaces that interact with cellular receptors, initiating signalling cascades that result in close apposition of the cellular membrane around the entering bacteria. Shigella and Salmonella are the examples of bacteria entering cells using the trigger model. These bacteria use type III secretion systems to inject protein effectors that interact with the actin cytoskeleton.

## Genes
LMOATCC19117_0379: leucine-rich repeat domain protein (LPXTG motif) [K13730]
inlF (LMOATCC19117_0437): internalin F (LPXTG motif) [K13730]
inlA (LMOATCC19117_0474): internalin A (LPXTG motif) [K13730]
inlB (LMOATCC19117_0475): internalin B [K13731]
ami (LMOATCC19117_2567): N-acetylmuramoyl-L-alanine amidase, family 2/autolysin (GW motif) [K13731]
